Propanoate metabolism in Enterococcus faecium UAA723
Subsystem of AGORA2 Enterococcus faecium UAA723, a genome-scale metabolic model of Enterococcus faecium UAA723, version 2.01. It holds 4 reactions and 4 genes.

reaction | equation | compartment | EC | gene rule | PMID
Acetoacetyl Coenzyme A:Acetate Coa-Transferase | Acetoacetate + ATP + CoA → Acetoacetyl-CoA + AMP + Diphosphate | cytosol | 6.2.1.16 | SKG_RS14405 and unknown gene | -
2-Oxobutanoate formate lyase | 2-Oxobutanoate + CoA → Formate + Propanoyl-CoA | cytosol | 2.3.1.54 | SKG_RS15620 | -
Phosphate acetyltransferase | phosphate + Propanoyl-CoA → CoA + Propanoyl phosphate | cytosol | 2.3.1.8 | SKG_RS09345 | -
Propionate kinase | ADP + Propanoyl phosphate ⇌ ATP + Propionate | cytosol | 2.7.2.1 | SKG_RS06860 | -

Genes: SKG_RS14405, SKG_RS15620, SKG_RS06860, SKG_RS09345